adenine and adenosine salvage V in an organism or community that the file does not name
Subsystem of SGB_006 (petemeng/metagenomics-best-practices), a genome-scale metabolic model of an organism or community that the file does not name. It holds 15 reactions and 7 genes.

reaction | equation | compartment | EC | gene rule | PMID
rxn00914_c0: ATP:guanosine 5'-phosphotransferase | ATP + Guanosine => H+ + ADP + GMP | cytosol | 2.7.1.73 | SGB_006__k141_50329_4 | -
rxn01137_c0: Adenosine aminohydrolase | H2O + H+ + Adenosine => NH3 + Inosine | cytosol | 3.5.4.4 | SGB_006__k141_11239_12 or SGB_006__k141_15312_1 | -
rxn00835_c0: ATP:inosine 5'-phosphotransferase | ATP + Inosine => H+ + ADP + IMP | cytosol | 2.7.1.73 | SGB_006__k141_50329_4 | -
rxn01358_c0: inosine:phosphate alpha-D-ribosyltransferase | Phosphate + Inosine <=> Ribose 1-phosphate + HYXN | cytosol | 2.4.2.1 | SGB_006__k141_15312_1 or SGB_006__k141_18186_2 or SGB_006__k141_27611_4 or SGB_006__k141_57119_2 | -
rxn01985_c0: Deoxyinosine:orthophosphate ribosyltransferase | Phosphate + Deoxyinosine <=> HYXN + deoxyribose-1-phosphate | cytosol | 2.4.2.2, 2.4.2.4 | SGB_006__k141_15312_1 or SGB_006__k141_18186_2 or SGB_006__k141_27611_4 or SGB_006__k141_27611_6 or SGB_006__k141_57119_2 | -
rxn01446_c0: Deoxyguanosine:orthophosphate ribosyltransferase | Phosphate + Deoxyguanosine <=> Guanine + deoxyribose-1-phosphate | cytosol | 2.4.2.2, 2.4.2.4 | SGB_006__k141_15312_1 or SGB_006__k141_18186_2 or SGB_006__k141_27611_4 or SGB_006__k141_27611_6 or SGB_006__k141_57119_2 | -
rxn01548_c0: guanosine:phosphate alpha-D-ribosyltransferase | Phosphate + Guanosine <=> Ribose 1-phosphate + Guanine | cytosol | 2.4.2.1 | SGB_006__k141_15312_1 or SGB_006__k141_18186_2 or SGB_006__k141_27611_4 or SGB_006__k141_57119_2 | -
rxn01138_c0: Adenosine:phosphate alpha-D-ribosyltransferase | Phosphate + Adenosine <=> Adenine + Ribose 1-phosphate | cytosol | 2.4.2.1 | SGB_006__k141_15312_1 or SGB_006__k141_18186_2 or SGB_006__k141_27611_4 or SGB_006__k141_57119_2 | -
rxn01859_c0: Deoxyadenosine:orthophosphate ribosyltransferase | Phosphate + Deoxyadenosine <=> Adenine + deoxyribose-1-phosphate | cytosol | 2.4.2.1 | SGB_006__k141_15312_1 or SGB_006__k141_18186_2 or SGB_006__k141_27611_4 or SGB_006__k141_57119_2 | -
rxn01799_c0: deoxyuridine:orthophosphate 2-deoxy-D-ribosyltransferase | Phosphate + Deoxyuridine <=> Uracil + deoxyribose-1-phosphate | cytosol | 2.4.2.2, 2.4.2.4 | SGB_006__k141_15312_1 or SGB_006__k141_18186_2 or SGB_006__k141_27611_4 or SGB_006__k141_27611_6 or SGB_006__k141_57119_2 | -
rxn01684_c0: purine-nucleoside:phosphate ribosyltransferase | Phosphate + Nebularine <=> Ribose 1-phosphate + Purine | cytosol | 2.4.2.1 | SGB_006__k141_15312_1 or SGB_006__k141_18186_2 or SGB_006__k141_27611_4 or SGB_006__k141_57119_2 | -
rxn01646_c0: N-Ribosylnicotinamide:orthophosphate ribosyltransferase | Phosphate + N-Ribosylnicotinamide => H+ + Ribose 1-phosphate + Nicotinamide | cytosol | 2.4.2.1 | SGB_006__k141_15312_1 or SGB_006__k141_18186_2 or SGB_006__k141_27611_4 or SGB_006__k141_57119_2 | -
rxn01647_c0: Nicotinate D-ribonucleoside:orthophosphate ribosyltransferase | Phosphate + Nicotinate D-ribonucleoside => H+ + Ribose 1-phosphate + Niacin | cytosol | 2.4.2.1 | SGB_006__k141_15312_1 or SGB_006__k141_18186_2 or SGB_006__k141_27611_4 or SGB_006__k141_57119_2 | -
rxn01649_c0: Xanthosine:orthophosphate ribosyltransferase | Phosphate + Xanthosine => Ribose 1-phosphate + XAN | cytosol | 2.4.2.1 | SGB_006__k141_15312_1 or SGB_006__k141_18186_2 or SGB_006__k141_27611_4 or SGB_006__k141_57119_2 | -
rxn01858_c0: Deoxyadenosine aminohydrolase | H2O + H+ + Deoxyadenosine => NH3 + Deoxyinosine | cytosol | 3.5.4.4 | SGB_006__k141_11239_12 or SGB_006__k141_15312_1 | -

Genes: SGB_006__k141_50329_4, SGB_006__k141_11239_12, SGB_006__k141_15312_1, SGB_006__k141_18186_2, SGB_006__k141_27611_4, SGB_006__k141_57119_2, SGB_006__k141_27611_6